Shewanella_sp_S7_bc7_testmultiplegenomes (TheMEMOLab/SalmonMicrobialGenomeAtlas_SMGA): Alanine, aspartate and glutamate metabolism
Organism: Shewanella sp. S7
21 reactions and 37 genes.
The model file names no subsystems; reactions are grouped by the subsystem or pathway that their identifiers have in BiGG, VMH, KEGG or MetaCyc, so a group may be only a fragment of its pathway.

1. Carbon dioxide ammonia ligase ADP forming carbamate phosphorylating, EC 6.3.4.16, 6.3.4.16-
   2 ATP + H2O + CO2 + Ammonium -> 3 H+ + 2 ADP + Phosphate + Carbamoyl phosphate  (cytosol)
   Genes: Shewanella_sp._S7_bc7__testmultiplegenomes.RAST.CDS.1269

2. L Alanine glyoxylate aminotransferase, EC 2.6.1.44
   L-Alanine + Glyoxylate <-> Pyruvate + Glycine  (cytosol)
   Genes: Shewanella_sp._S7_bc7__testmultiplegenomes.RAST.CDS.2162

3. L Alanine 2 oxoglutarate aminotransferase, EC 2.6.1.2
   2-Oxoglutarate + L-Alanine <-> Pyruvate + L-Glutamate  (cytosol)
   Genes: Shewanella_sp._S7_bc7__testmultiplegenomes.RAST.CDS.197

4. L Glutamate NADP plus oxidoreductase transaminating, EC 1.4.1.13
   NADP+ + 2 L-Glutamate <-> H+ + NADPH + 2-Oxoglutarate + L-Glutamine  (cytosol)
   Genes: (Shewanella_sp._S7_bc7__testmultiplegenomes.RAST.CDS.4313 or Shewanella_sp._S7_bc7__testmultiplegenomes.RAST.CDS.3859 or Shewanella_sp._S7_bc7__testmultiplegenomes.RAST.CDS.2223 or Shewanella_sp._S7_bc7__testmultiplegenomes.RAST.CDS.2322 or Shewanella_sp._S7_bc7__testmultiplegenomes.RAST.CDS.2224 or Shewanella_sp._S7_bc7__testmultiplegenomes.RAST.CDS.1738 or Shewanella_sp._S7_bc7__testmultiplegenomes.RAST.CDS.649 or Shewanella_sp._S7_bc7__testmultiplegenomes.RAST.CDS.2979 or Shewanella_sp._S7_bc7__testmultiplegenomes.RAST.CDS.2879 or Shewanella_sp._S7_bc7__testmultiplegenomes.RAST.CDS.2917) and Shewanella_sp._S7_bc7__testmultiplegenomes.RAST.CDS.3858

5. L glutamate NAD plus oxidoreductase deaminating, EC 1.4.1.2, 1.4.1.3, 1.4.1.4
   H2O + NAD+ + L-Glutamate <-> H+ + Ammonium + NADH + 2-Oxoglutarate  (cytosol)
   Genes: Shewanella_sp._S7_bc7__testmultiplegenomes.RAST.CDS.533

6. L Glutamate NADP plus oxidoreductase deaminating, EC 1.4.1.3, 1.4.1.4
   H2O + NADP+ + L-Glutamate <-> H+ + Ammonium + NADPH + 2-Oxoglutarate  (cytosol)
   Genes: (Shewanella_sp._S7_bc7__testmultiplegenomes.RAST.CDS.2979 or Shewanella_sp._S7_bc7__testmultiplegenomes.RAST.CDS.649 or Shewanella_sp._S7_bc7__testmultiplegenomes.RAST.CDS.1738 or Shewanella_sp._S7_bc7__testmultiplegenomes.RAST.CDS.2322 or Shewanella_sp._S7_bc7__testmultiplegenomes.RAST.CDS.2224 or Shewanella_sp._S7_bc7__testmultiplegenomes.RAST.CDS.2917 or Shewanella_sp._S7_bc7__testmultiplegenomes.RAST.CDS.2879 or Shewanella_sp._S7_bc7__testmultiplegenomes.RAST.CDS.4313 or Shewanella_sp._S7_bc7__testmultiplegenomes.RAST.CDS.3859 or Shewanella_sp._S7_bc7__testmultiplegenomes.RAST.CDS.2223) or Shewanella_sp._S7_bc7__testmultiplegenomes.RAST.CDS.3858

7. L Aspartate 2 oxoglutarate aminotransferase, EC 2.6.1.1
   2-Oxoglutarate + L-Aspartate <-> L-Glutamate + Oxaloacetate  (cytosol)
   Genes: Shewanella_sp._S7_bc7__testmultiplegenomes.RAST.CDS.218 or (Shewanella_sp._S7_bc7__testmultiplegenomes.RAST.CDS.102 or Shewanella_sp._S7_bc7__testmultiplegenomes.RAST.CDS.1601 or Shewanella_sp._S7_bc7__testmultiplegenomes.RAST.CDS.403 or Shewanella_sp._S7_bc7__testmultiplegenomes.RAST.CDS.218)

8. L Glutamate ammonia ligase ADP forming, EC 6.3.1.2
   ATP + Ammonium + L-Glutamate -> H+ + ADP + Phosphate + L-Glutamine  (cytosol)
   Genes: Shewanella_sp._S7_bc7__testmultiplegenomes.RAST.CDS.2920 or Shewanella_sp._S7_bc7__testmultiplegenomes.RAST.CDS.199

9. L Glutamine amidohydrolase, EC 3.5.1.2, 3.5.1.38, 6.3.5.4
   H2O + L-Glutamine -> Ammonium + L-Glutamate  (cytosol)
   Genes: Shewanella_sp._S7_bc7__testmultiplegenomes.RAST.CDS.1178 or Shewanella_sp._S7_bc7__testmultiplegenomes.RAST.CDS.1548 or Shewanella_sp._S7_bc7__testmultiplegenomes.RAST.CDS.1549

10. L glutamate 1 carboxy lyase 4 aminobutanoate forming, EC 4.1.1.15
   H+ + L-Glutamate -> CO2 + 4-Aminobutanoate  (cytosol)
   Genes: Shewanella_sp._S7_bc7__testmultiplegenomes.RAST.CDS.4226

11. L glutamine D fructose 6 phosphate isomerase deaminating, EC 2.6.1.16
   L-Glutamine + D-Fructose 6-phosphate <-> L-Glutamate + D-Glucosamine 6-phosphate  (cytosol)
   Genes: Shewanella_sp._S7_bc7__testmultiplegenomes.RAST.CDS.2569

12. L aspartate L glutamine amido ligase AMP forming, EC 6.3.5.4
   ATP + H2O + L-Glutamine + L-Aspartate -> 2 H+ + Diphosphate + AMP + L-Glutamate + L-Asparagine  (cytosol)
   Genes: Shewanella_sp._S7_bc7__testmultiplegenomes.RAST.CDS.4370

13. L Asparagine amidohydrolase, EC 3.5.1.1, 3.5.1.38
   H2O + L-Asparagine -> Ammonium + L-Aspartate  (cytosol)
   Genes: Shewanella_sp._S7_bc7__testmultiplegenomes.RAST.CDS.418 or Shewanella_sp._S7_bc7__testmultiplegenomes.RAST.CDS.3200

14. L Aspartic acid oxygen oxidoreductase deaminating, EC 1.4.3.16, 1.4.3.2
   H2O + O2 + L-Aspartate -> Ammonium + Hydrogen peroxide + Oxaloacetate  (cytosol)
   Genes: Shewanella_sp._S7_bc7__testmultiplegenomes.RAST.CDS.3876

15. L Aspartate ammonia lyase, EC 3.5.1.38, 4.3.1.1
   L-Aspartate <-> Ammonium + Fumarate  (cytosol)
   Genes: Shewanella_sp._S7_bc7__testmultiplegenomes.RAST.CDS.3199

16. 2 Nomega L argininosuccinate arginine lyase fumarate forming, EC 4.3.2.1
   N(omega)-(L-Arginino)succinate <-> Fumarate + L-Arginine  (cytosol)
   Genes: Shewanella_sp._S7_bc7__testmultiplegenomes.RAST.CDS.2266

17. L Citrulline L aspartate ligase AMP forming, EC 6.3.4.5
   ATP + L-Aspartate + L-Citrulline -> 2 H+ + Diphosphate + AMP + N(omega)-(L-Arginino)succinate  (cytosol)
   Genes: Shewanella_sp._S7_bc7__testmultiplegenomes.RAST.CDS.2267

18. L Alanine NAD plus oxidoreductase deaminating, EC 1.4.1.1
   H2O + NAD+ + L-Alanine <-> H+ + Ammonium + Pyruvate + NADH  (cytosol)
   Genes: Shewanella_sp._S7_bc7__testmultiplegenomes.RAST.CDS.266

19. S 1 pyrroline 5 carboxylate NADP plus oxidoreductase, EC 1.5.1.12
   2 H2O + NADP+ + 1-Pyrroline-5-carboxylate -> H+ + NADPH + L-Glutamate  (cytosol)
   Genes: Shewanella_sp._S7_bc7__testmultiplegenomes.RAST.CDS.1703

20. Succinate semialdehyde NAD plus oxidoreductase, EC 1.2.1.16, 1.2.1.24
   H2O + NAD+ + Succinic semialdehyde -> 2 H+ + NADH + Succinate  (cytosol)
   Genes: Shewanella_sp._S7_bc7__testmultiplegenomes.RAST.CDS.1606

21. Succinate semialdehyde NADP plus oxidoreductase, EC 1.2.1.16, 1.2.1.79
   H2O + NADP+ + Succinic semialdehyde -> 2 H+ + NADPH + Succinate  (cytosol)
   Genes: Shewanella_sp._S7_bc7__testmultiplegenomes.RAST.CDS.3819